Transport, Inner Membrane in an organism or community that the file does not name (part 1 of 2)
Subsystem of iEcE24377_1341 (pascalaldo/bigg_models_data), a genome-scale metabolic model of an organism or community that the file does not name. It holds 321 reactions and 235 genes.

1. 1,2 diacylglycerol transport via flipping (periplasm to cytoplasm, n-C12:0)
   1,2-Diacyl-sn-glycerol (didodecanoyl, n-C12:0) [periplasm] → 1,2-Diacyl-sn-glycerol (didodecanoyl, n-C12:0) [cytosol]

2. 1,2 diacylglycerol transport via flipping (periplasm to cytoplasm, n-C14:0)
   1,2-Diacyl-sn-glycerol (ditetradecanoyl, n-C14:0) [periplasm] → 1,2-Diacyl-sn-glycerol (ditetradecanoyl, n-C14:0) [cytosol]

3. 1,2 diacylglycerol transport via flipping (periplasm to cytoplasm, n-C14:1)
   1,2-Diacyl-sn-glycerol (ditetradec-7-enoyl, n-C14:1) [periplasm] → 1,2-Diacyl-sn-glycerol (ditetradec-7-enoyl, n-C14:1) [cytosol]

4. 1,2 diacylglycerol transport via flipping (periplasm to cytoplasm, n-C16:0)
   1,2-Diacyl-sn-glycerol (dihexadecanoyl, n-C16:0) [periplasm] → 1,2-Diacyl-sn-glycerol (dihexadecanoyl, n-C16:0) [cytosol]

5. 1,2 diacylglycerol transport via flipping (periplasm to cytoplasm, n-C16:1)
   1,2-Diacyl-sn-glycerol (dihexadec-9-enoyl, n-C16:1) [periplasm] → 1,2-Diacyl-sn-glycerol (dihexadec-9-enoyl, n-C16:1) [cytosol]

6. 1,2 diacylglycerol transport via flipping (periplasm to cytoplasm, n-C18:0)
   1,2-Diacyl-sn-glycerol (dioctadecanoyl, n-C18:0) [periplasm] → 1,2-Diacyl-sn-glycerol (dioctadecanoyl, n-C18:0) [cytosol]

7. 1,2 diacylglycerol transport via flipping (periplasm to cytoplasm, n-C18:1)
   1,2-Diacyl-sn-glycerol (dioctadec-11-enoyl, n-C18:1) [periplasm] → 1,2-Diacyl-sn-glycerol (dioctadec-11-enoyl, n-C18:1) [cytosol]

8. (R)-Propane-1,2-diol facilitated transport (periplasm)
   (R)-Propane-1,2-diol [periplasm] ⇌ (R)-Propane-1,2-diol [cytosol]

9. (S)-Propane-1,2-diol facilitated transport (periplasm)
   (S)-Propane-1,2-diol [periplasm] ⇌ (S)-Propane-1,2-diol [cytosol]

10. 1,4-alpha-D-glucan transport via ABC system (periplasm)
   ATP [cytosol] + H2O [cytosol] + 1,4-alpha-D-glucan [periplasm] → 1,4-alpha-D-glucan [cytosol] + ADP [cytosol] + H+ [cytosol] + Phosphate [cytosol]
   Genes: EcE24377A_4586 and EcE24377A_4584 and EcE24377A_4583 and EcE24377A_4587

11. 2,3-diaminopropionate transport in via proton symport
   2,3-diaminopropionate [periplasm] + H+ [periplasm] → 2,3-diaminopropionate [cytosol] + H+ [cytosol]

12. 2-Acyl-sn-glycero-3-phosphatidate (n-C12:0) transporter via facilitated diffusion (periplasm)
   2-dodecanoyl-sn-glycerol 3-phosphate [periplasm] → 2-dodecanoyl-sn-glycerol 3-phosphate [cytosol]
   Genes: EcE24377A_3155

13. 2-Acyl-sn-glycero-3-phosphatidate (n-C14:0) transporter via facilitated diffusion (periplasm)
   2-tetradecanoyl-sn-glycerol 3-phosphate [periplasm] → 2-tetradecanoyl-sn-glycerol 3-phosphate [cytosol]
   Genes: EcE24377A_3155

14. 2-Acyl-sn-glycero-3-phosphatidate (n-C14:1) transporter via facilitated diffusion (periplasm)
   2-tetradec-7-enoyl-sn-glycerol 3-phosphate [periplasm] → 2-tetradec-7-enoyl-sn-glycerol 3-phosphate [cytosol]
   Genes: EcE24377A_3155

15. 2-Acyl-sn-glycero-3-phosphatidate (n-C16:0) transporter via facilitated diffusion (periplasm)
   2-hexadecanoyl-sn-glycerol 3-phosphate [periplasm] → 2-hexadecanoyl-sn-glycerol 3-phosphate [cytosol]
   Genes: EcE24377A_3155

16. 2-Acyl-sn-glycero-3-phosphatidate (n-C16:1) transporter via facilitated diffusion (periplasm)
   2-hexadec-9-enoyl-sn-glycerol 3-phosphate [periplasm] → 2-hexadec-9-enoyl-sn-glycerol 3-phosphate [cytosol]
   Genes: EcE24377A_3155

17. 2-Acyl-sn-glycero-3-phosphatidate (n-C18:0) transporter via facilitated diffusion (periplasm)
   2-octadecanoyl-sn-glycerol 3-phosphate [periplasm] → 2-octadecanoyl-sn-glycerol 3-phosphate [cytosol]
   Genes: EcE24377A_3155

18. 2-Acyl-sn-glycero-3-phosphatidate (n-C18:1) transporter via facilitated diffusion (periplasm)
   2-octadec-11-enoyl-sn-glycerol 3-phosphate [periplasm] → 2-octadec-11-enoyl-sn-glycerol 3-phosphate [cytosol]
   Genes: EcE24377A_3155

19. 2-Acyl-sn-glycero-3-phosphoethanolamine (n-C12:0) transporter via facilitated diffusion (periplasm)
   2-Acyl-sn-glycero-3-phosphoethanolamine (n-C12:0) [periplasm] → 2-Acyl-sn-glycero-3-phosphoethanolamine (n-C12:0) [cytosol]
   Genes: EcE24377A_3155

20. 2-Acyl-sn-glycero-3-phosphoethanolamine (n-C14:0) transporter via facilitated diffusion (periplasm)
   2-Acyl-sn-glycero-3-phosphoethanolamine (n-C14:0) [periplasm] → 2-Acyl-sn-glycero-3-phosphoethanolamine (n-C14:0) [cytosol]
   Genes: EcE24377A_3155

21. 2-Acyl-sn-glycero-3-phosphoethanolamine (n-C14:1) transporter via facilitated diffusion (periplasm)
   2-Acyl-sn-glycero-3-phosphoethanolamine (n-C14:1) [periplasm] → 2-Acyl-sn-glycero-3-phosphoethanolamine (n-C14:1) [cytosol]
   Genes: EcE24377A_3155

22. 2-Acyl-sn-glycero-3-phosphoethanolamine (n-C16:0) transporter via facilitated diffusion (periplasm)
   2-Acyl-sn-glycero-3-phosphoethanolamine (n-C16:0) [periplasm] → 2-Acyl-sn-glycero-3-phosphoethanolamine (n-C16:0) [cytosol]
   Genes: EcE24377A_3155

23. 2-Acyl-sn-glycero-3-phosphoethanolamine (n-C16:1) transporter via facilitated diffusion (periplasm)
   2-Acyl-sn-glycero-3-phosphoethanolamine (n-C16:1) [periplasm] → 2-Acyl-sn-glycero-3-phosphoethanolamine (n-C16:1) [cytosol]
   Genes: EcE24377A_3155

24. 2-Acyl-sn-glycero-3-phosphoethanolamine (n-C18:0) transporter via facilitated diffusion (periplasm)
   2-Acyl-sn-glycero-3-phosphoethanolamine (n-C18:0) [periplasm] → 2-Acyl-sn-glycero-3-phosphoethanolamine (n-C18:0) [cytosol]
   Genes: EcE24377A_3155

25. 2-Acyl-sn-glycero-3-phosphoethanolamine (n-C18:1) transporter via facilitated diffusion (periplasm)
   2-Acyl-sn-glycero-3-phosphoethanolamine (n-C18:1) [periplasm] → 2-Acyl-sn-glycero-3-phosphoethanolamine (n-C18:1) [cytosol]
   Genes: EcE24377A_3155

26. 2-Acyl-sn-glycero-3-phosphoglycerol (n-C12:0) transporter via facilitated diffusion (periplasm)
   2-Acyl-sn-glycero-3-phosphoglycerol (n-C12:0) [periplasm] → 2-Acyl-sn-glycero-3-phosphoglycerol (n-C12:0) [cytosol]
   Genes: EcE24377A_3155

27. 2-Acyl-sn-glycero-3-phosphoglycerol (n-C14:0) transporter via facilitated diffusion (periplasm)
   2-Acyl-sn-glycero-3-phosphoglycerol (n-C14:0) [periplasm] → 2-Acyl-sn-glycero-3-phosphoglycerol (n-C14:0) [cytosol]
   Genes: EcE24377A_3155

28. 2-Acyl-sn-glycero-3-phosphoglycerol (n-C14:1) transporter via facilitated diffusion (periplasm)
   2-Acyl-sn-glycero-3-phosphoglycerol (n-C14:1) [periplasm] → 2-Acyl-sn-glycero-3-phosphoglycerol (n-C14:1) [cytosol]
   Genes: EcE24377A_3155

29. 2-Acyl-sn-glycero-3-phosphoglycerol (n-C16:0) transporter via facilitated diffusion (periplasm)
   2-Acyl-sn-glycero-3-phosphoglycerol (n-C16:0) [periplasm] → 2-Acyl-sn-glycero-3-phosphoglycerol (n-C16:0) [cytosol]
   Genes: EcE24377A_3155

30. 2-Acyl-sn-glycero-3-phosphoglycerol (n-C16:1) transporter via facilitated diffusion (periplasm)
   2-Acyl-sn-glycero-3-phosphoglycerol (n-C16:1) [periplasm] → 2-Acyl-sn-glycero-3-phosphoglycerol (n-C16:1) [cytosol]
   Genes: EcE24377A_3155

31. 2-Acyl-sn-glycero-3-phosphoglycerol (n-C18:0) transporter via facilitated diffusion (periplasm)
   2-Acyl-sn-glycero-3-phosphoglycerol (n-C18:0) [periplasm] → 2-Acyl-sn-glycero-3-phosphoglycerol (n-C18:0) [cytosol]
   Genes: EcE24377A_3155

32. 2-Acyl-sn-glycero-3-phosphoglycerol (n-C18:1) transporter via facilitated diffusion (periplasm)
   2-Acyl-sn-glycero-3-phosphoglycerol (n-C18:1) [periplasm] → 2-Acyl-sn-glycero-3-phosphoglycerol (n-C18:1) [cytosol]
   Genes: EcE24377A_3155

33. 3-hydroxypropionate transport via proton symport (periplasm)
   H+ [cytosol] + 3-Hydroxypropanoate [cytosol] → H+ [periplasm] + 3-Hydroxypropanoate [periplasm]

34. 5-Methylthio-D-ribose transport via proton symport (periplasm)
   H+ [cytosol] + 5-Methylthio-D-ribose [cytosol] → H+ [periplasm] + 5-Methylthio-D-ribose [periplasm]

35. acetaldehyde reversible transport (periplasm)
   Acetaldehyde [periplasm] ⇌ Acetaldehyde [cytosol]
   Genes: none (spontaneous)

36. N-Acetyl-D-glucosamine transport via PEP:Pyr PTS  (periplasm)
   Phosphoenolpyruvate [cytosol] + N-Acetyl-D-glucosamine [periplasm] → Pyruvate [cytosol] + N-Acetyl-D-glucosamine 6-phosphate [cytosol]
   Genes: (EcE24377A_2704 and EcE24377A_1222 and EcE24377A_2702 and EcE24377A_2703) or (EcE24377A_0705 and EcE24377A_2702 and EcE24377A_2703)

37. pyruvate reversible transport via proton symport (periplasm)
   Pyruvate [periplasm] + H+ [periplasm] ⇌ H+ [cytosol] + Pyruvate [cytosol]

38. N-acetyl-D-mannosamine transport via PTS  (periplasm)
   Phosphoenolpyruvate [cytosol] + N-Acetyl-D-mannosamine [periplasm] → N-Acetyl-D-mannosamine 6-phosphate [cytosol] + Pyruvate [cytosol]
   Genes: EcE24377A_2045 and EcE24377A_2046 and EcE24377A_2047 and EcE24377A_2702 and EcE24377A_2703

39. N-acetylmuramate transport via PEP:Pyr PTS (periplasm)
   Phosphoenolpyruvate [cytosol] + N-Acetylmuramate [periplasm] → Pyruvate [cytosol] + N-acetylmuramate 6-phosphate [cytosol]
   Genes: EcE24377A_2704 and EcE24377A_2715 and EcE24377A_2702 and EcE24377A_2703

40. N-acetylneuraminate proton symport (periplasm)
   H+ [periplasm] + N-Acetylneuraminate [periplasm] → N-Acetylneuraminate [cytosol] + H+ [cytosol]
   Genes: EcE24377A_3706

41. O-Acetyl-L-serine export via facilitated transport
   O-Acetyl-L-serine [cytosol] → O-Acetyl-L-serine [periplasm]
   Genes: EcE24377A_2865 or EcE24377A_1741

42. acetate reversible transport via proton symport (periplasm)
   H+ [periplasm] + Acetate [periplasm] ⇌ H+ [cytosol] + Acetate [cytosol]

43. Na+/Acetate symport (periplasm)
   Acetate [periplasm] + Sodium [periplasm] → Sodium [cytosol] + Acetate [cytosol]
   Genes: EcE24377A_4622

44. adenine transport via proton symport (reversible) (periplasm)
   H+ [periplasm] + Adenine [periplasm] ⇌ Adenine [cytosol] + H+ [cytosol]
   Genes: EcE24377A_4158 or EcE24377A_4172

45. adenosine transport in via proton symport (periplasm)
   H+ [periplasm] + Adenosine [periplasm] → H+ [cytosol] + Adenosine [cytosol]
   Genes: EcE24377A_3310 or EcE24377A_2683

46. Adenosylcobalamin transport via ABC system (periplasm)
   ATP [cytosol] + H2O [cytosol] + Adenosylcobalamin [periplasm] → Adenosylcobalamin [cytosol] + ADP [cytosol] + H+ [cytosol] + Phosphate [cytosol]
   Genes: EcE24377A_1930 and EcE24377A_1928 and EcE24377A_0163

47. 2-oxoglutarate reversible transport via symport (periplasm)
   H+ [periplasm] + 2-Oxoglutarate [periplasm] ⇌ H+ [cytosol] + 2-Oxoglutarate [cytosol]
   Genes: EcE24377A_2873

48. D-alanyl-D-alanine (DalaDala) transport via ABC system (periplasm)
   ATP [cytosol] + H2O [cytosol] + D-Alanyl-D-alanine [periplasm] → ADP [cytosol] + D-Alanyl-D-alanine [cytosol] + H+ [cytosol] + Phosphate [cytosol]
   Genes: (ddpA and EcE24377A_1675 and EcE24377A_1674 and EcE24377A_1673 and EcE24377A_1672) or (EcE24377A_4037 and EcE24377A_4035 and EcE24377A_4034 and EcE24377A_4033 and EcE24377A_4032)

49. L-alanine transport via ABC system (periplasm)
   ATP [cytosol] + H2O [cytosol] + L-Alanine [periplasm] → ADP [cytosol] + Phosphate [cytosol] + H+ [cytosol] + L-Alanine [cytosol]
   Genes: EcE24377A_3933 and EcE24377A_3934 and EcE24377A_3936 and EcE24377A_3942 and EcE24377A_3935

50. L-alanine reversible transport via proton symport (periplasm)
   H+ [periplasm] + L-Alanine [periplasm] ⇌ H+ [cytosol] + L-Alanine [cytosol]

51. L-alanine transport in via proton symport (periplasm)
   H+ [periplasm] + L-Alanine [periplasm] → H+ [cytosol] + L-Alanine [cytosol]
   Genes: EcE24377A_4776

52. L-alanine transport in via sodium symport (periplasm)
   L-Alanine [periplasm] + Sodium [periplasm] → Sodium [cytosol] + L-Alanine [cytosol]
   Genes: EcE24377A_0007

53. allantoin transport in via proton symport (periplasm)
   Allantoin [periplasm] + H+ [periplasm] ⇌ H+ [cytosol] + Allantoin [cytosol]
   Genes: EcE24377A_0547

54. aerobactin transport via ABC system (periplasm)
   ATP [cytosol] + H2O [cytosol] + Aerobactin [periplasm] → ADP [cytosol] + H+ [cytosol] + Aerobactin [cytosol] + Phosphate [cytosol]
   Genes: EcE24377A_0158 and EcE24377A_0156 and EcE24377A_0157

55. arbutin transport via PEP:Pyr PTS (periplasm)
   Phosphoenolpyruvate [cytosol] + Arbutin [periplasm] → Pyruvate [cytosol] + Arbutin 6-phosphate [cytosol]
   Genes: (EcE24377A_4231 and EcE24377A_2702 and EcE24377A_2703) or (EcE24377A_3000 and EcE24377A_2702 and EcE24377A_2703)

56. L-asparagine transport via ABC system (periplasm)
   ATP [cytosol] + H2O [cytosol] + L-Asparagine [periplasm] → ADP [cytosol] + H+ [cytosol] + Phosphate [cytosol] + L-Asparagine [cytosol]

57. L-asparagine reversible transport via proton symport (periplasm)
   H+ [periplasm] + L-Asparagine [periplasm] ⇌ H+ [cytosol] + L-Asparagine [cytosol]
   Genes: EcE24377A_1635

58. arsenite efflux via ATP hydrolysis (periplasm), EC 3.6.3.16
   ATP [cytosol] + H2O [cytosol] + arsenite [cytosol] → ADP [cytosol] + Phosphate [cytosol] + H+ [cytosol] + arsenite [periplasm]
   Genes: EcE24377A_3985

59. L-aspartate transport via ABC system (periplasm), EC 3.6.3.21
   ATP [cytosol] + H2O [cytosol] + L-Aspartate [periplasm] → H+ [cytosol] + L-Aspartate [cytosol] + ADP [cytosol] + Phosphate [cytosol]
   Genes: EcE24377A_0683 and EcE24377A_0682 and EcE24377A_0681 and EcE24377A_0680

60. L-aspartate transport in via proton symport (periplasm) reversible
   L-Aspartate [periplasm] + H+ [periplasm] ⇌ H+ [cytosol] + L-Aspartate [cytosol]

61. succinate:aspartate antiporter (periplasm)
   Succinate [cytosol] + L-Aspartate [periplasm] ⇌ Succinate [periplasm] + L-Aspartate [cytosol]
   Genes: EcE24377A_4693 or EcE24377A_0644 Closed in the default model.

62. succinate transport via proton symport (2 H) (periplasm)
   2 H+ [periplasm] + Succinate [periplasm] → Succinate [cytosol] + 2 H+ [cytosol]
   Genes: EcE24377A_4016

63. Citrate transport via succinate antiport (periplasm)
   Citrate [periplasm] + Succinate [cytosol] → Succinate [periplasm] + Citrate [cytosol]
   Genes: EcE24377A_0634

64. citrate transport out via proton antiport (periplasm)
   Citrate [cytosol] + H+ [periplasm] → H+ [cytosol] + Citrate [periplasm]

65. Succintate transport via proton symport (3 H) (periplasm)
   3 H+ [periplasm] + Succinate [periplasm] → Succinate [cytosol] + 3 H+ [cytosol]
   Genes: EcE24377A_4693

66. succinate transport out via proton antiport (periplasm)
   H+ [periplasm] + Succinate [cytosol] → Succinate [periplasm] + H+ [cytosol]

67. succinate:fumarate antiporter (periplasm)
   Fumarate [periplasm] + Succinate [cytosol] ⇌ Succinate [periplasm] + Fumarate [cytosol]
   Genes: EcE24377A_0644 or EcE24377A_4693 Closed in the default model.

68. succinate:malate antiporter (periplasm)
   L-Malate [periplasm] + Succinate [cytosol] ⇌ Succinate [periplasm] + L-Malate [cytosol]
   Genes: EcE24377A_4693 or EcE24377A_0644 Closed in the default model.

69. L-malate transport out via proton antiport (periplasm)
   H+ [periplasm] + L-Malate [cytosol] → H+ [cytosol] + L-Malate [periplasm]

70. Malate transport via proton symport (2 H) (periplasm)
   L-Malate [periplasm] + 2 H+ [periplasm] → 2 H+ [cytosol] + L-Malate [cytosol]
   Genes: EcE24377A_4016

71. Malate transport via proton symport (3 H) (periplasm)
   3 H+ [periplasm] + L-Malate [periplasm] → L-Malate [cytosol] + 3 H+ [cytosol]
   Genes: EcE24377A_4693

72. Tartrate/succinate antiporter (periplasm)
   Succinate [cytosol] + L-tartrate [periplasm] ⇌ Succinate [periplasm] + L-tartrate [cytosol]
   Genes: EcE24377A_3527

73. Aspartate transport via proton symport (2 H) (periplasm)
   L-Aspartate [periplasm] + 2 H+ [periplasm] → 2 H+ [cytosol] + L-Aspartate [cytosol]
   Genes: EcE24377A_4016

74. L-asparate transport via proton symport (3 H) (periplasm)
   L-Aspartate [periplasm] + 3 H+ [periplasm] → 3 H+ [cytosol] + L-Aspartate [cytosol]
   Genes: EcE24377A_4693

75. L-aspartate transport in via proton symport (periplasm)
   L-Aspartate [periplasm] + H+ [periplasm] → L-Aspartate [cytosol] + H+ [cytosol]
   Genes: EcE24377A_4633

76. beta-alanine transport in via proton symport (periplasm)
   H+ [periplasm] + beta-Alanine [periplasm] → beta-Alanine [cytosol] + H+ [cytosol]
   Genes: EcE24377A_4776

77. Biotin transport via proton symport (periplasm)
   H+ [periplasm] + Biotin [periplasm] → H+ [cytosol] + Biotin [cytosol]

78. butanesulfonate transport via ABC system (periplasm)
   ATP [cytosol] + H2O [cytosol] + butanesulfonate [periplasm] → ADP [cytosol] + H+ [cytosol] + Phosphate [cytosol] + butanesulfonate [cytosol]
   Genes: EcE24377A_1051 and EcE24377A_1035 and EcE24377A_1036

79. Cobinamide transport via ABC system (uptake, periplasm), EC 3.6.3.33
   Cobinamide [periplasm] + ATP [cytosol] + H2O [cytosol] → H+ [cytosol] + Cobinamide [cytosol] + ADP [cytosol] + Phosphate [cytosol]
   Genes: EcE24377A_1930 and EcE24377A_1928 and EcE24377A_0163

80. Cob(1)alamin transport via ABC system (periplasm), EC 3.6.3.33
   H2O [cytosol] + Cob(I)alamin [periplasm] + ATP [cytosol] → ADP [cytosol] + Cob(I)alamin [cytosol] + H+ [cytosol] + Phosphate [cytosol]
   Genes: EcE24377A_1930 and EcE24377A_1928 and EcE24377A_0163

81. L-Cysteinylglycine (Cys-Gly) transport via ABC system (periplasm)
   ATP [cytosol] + H2O [cytosol] + Cys-Gly [periplasm] → ADP [cytosol] + Cys-Gly [cytosol] + H+ [cytosol] + Phosphate [cytosol]
   Genes: EcE24377A_4037 and EcE24377A_4035 and EcE24377A_4034 and EcE24377A_4033 and EcE24377A_4032

82. choline transport via ABC system (periplasm)
   ATP [cytosol] + H2O [cytosol] + Choline [periplasm] → Choline [cytosol] + ADP [cytosol] + H+ [cytosol] + Phosphate [cytosol]
   Genes: EcE24377A_2416 and EcE24377A_2418 and EcE24377A_2419 and EcE24377A_2420

83. choline transport via proton symport (periplasm)
   H+ [periplasm] + Choline [periplasm] → Choline [cytosol] + H+ [cytosol]
   Genes: EcE24377A_0331 or EcE24377A_2027

84. chitobiose transport via PEP:Pyr PTS (periplasm)
   N,N'-diacetylchitobiose [periplasm] + Phosphoenolpyruvate [cytosol] → Pyruvate [cytosol] + diacetylchitobiose-6-phosphate [cytosol]
   Genes: EcE24377A_2703

85. CO2 transporter via diffusion (periplasm)
   CO2 [periplasm] ⇌ CO2 [cytosol]
   Genes: none (spontaneous)

86. coprogen transport via ABC system (periplasm)
   coprogen [periplasm] + ATP [cytosol] + H2O [cytosol] → ADP [cytosol] + coprogen [cytosol] + Phosphate [cytosol] + H+ [cytosol]
   Genes: EcE24377A_0158 and EcE24377A_0156 and EcE24377A_0157

87. L-carnitine transport via ABC system (periplasm)
   L-Carnitine [periplasm] + ATP [cytosol] + H2O [cytosol] → ADP [cytosol] + L-Carnitine [cytosol] + H+ [cytosol] + Phosphate [cytosol]
   Genes: EcE24377A_2958 and EcE24377A_2959 and EcE24377A_2960

88. L-carnitine outward transport (H+ antiport)
   L-Carnitine [periplasm] + H+ [periplasm] ⇌ H+ [cytosol] + L-Carnitine [cytosol]
   Genes: EcE24377A_4665

89. Carnitine/butyrobetaine antiporter (periplasm)
   L-Carnitine [periplasm] + gamma-butyrobetaine [cytosol] → L-Carnitine [cytosol] + gamma-butyrobetaine [periplasm]
   Genes: EcE24377A_0042

90. cytosine transport in via proton symport (periplasm)
   H+ [periplasm] + Cytosine [periplasm] → Cytosine [cytosol] + H+ [cytosol]
   Genes: EcE24377A_0360

91. crotonobetaine transport via ABC system (periplasm)
   crotonobetaine [periplasm] + ATP [cytosol] + H2O [cytosol] → ADP [cytosol] + H+ [cytosol] + Phosphate [cytosol] + crotonobetaine [cytosol]
   Genes: EcE24377A_2958 and EcE24377A_2959 and EcE24377A_2960

92. cronobetaine outward transport (H+ antiport)
   crotonobetaine [periplasm] + H+ [periplasm] ⇌ H+ [cytosol] + crotonobetaine [cytosol]
   Genes: EcE24377A_4665

93. Cyanate transport via proton symport (periplasm)
   H+ [periplasm] + Cyanate [periplasm] → Cyanate [cytosol] + H+ [cytosol]
   Genes: EcE24377A_0366

94. D-cysteine uptake via ABC system (periplasm)
   ATP [cytosol] + H2O [cytosol] + D-Cysteine [periplasm] → ADP [cytosol] + Phosphate [cytosol] + D-Cysteine [cytosol] + H+ [cytosol]

95. cytidine transport in via proton symport (periplasm)
   Cytidine [periplasm] + H+ [periplasm] → H+ [cytosol] + Cytidine [cytosol]
   Genes: EcE24377A_2683 or EcE24377A_3310

96. D-lactate transport via proton symport (periplasm)
   D-Lactate [periplasm] + H+ [periplasm] ⇌ H+ [cytosol] + D-Lactate [cytosol]
   Genes: EcE24377A_3434

97. deoxyadenosine transport in via proton symport (periplasm)
   H+ [periplasm] + Deoxyadenosine [periplasm] → H+ [cytosol] + Deoxyadenosine [cytosol]
   Genes: EcE24377A_3310 or EcE24377A_2683

98. D-alanine transport in via proton symport (periplasm)
   H+ [periplasm] + D-Alanine [periplasm] → H+ [cytosol] + D-Alanine [cytosol]
   Genes: EcE24377A_4776

99. M-diaminopimelic acid ABC transport (periplasm)
   meso-2,6-Diaminoheptanedioate [periplasm] + ATP [cytosol] + H2O [cytosol] → ADP [cytosol] + meso-2,6-Diaminoheptanedioate [cytosol] + H+ [cytosol] + Phosphate [cytosol]

100. deoxycytidine transport in via proton symport (periplasm)
   Deoxycytidine [periplasm] + H+ [periplasm] → Deoxycytidine [cytosol] + H+ [cytosol]
   Genes: EcE24377A_2683 or EcE24377A_3310

101. 2-dehydro-3-deoxy-D-gluconate transport via proton symport, reversible (periplasm)
   H+ [periplasm] + 2-Dehydro-3-deoxy-D-gluconate [periplasm] ⇌ H+ [cytosol] + 2-Dehydro-3-deoxy-D-gluconate [cytosol]
   Genes: EcE24377A_4443

102. deoxyguanosine transport in via proton symport (periplasm)
   H+ [periplasm] + Deoxyguanosine [periplasm] → H+ [cytosol] + Deoxyguanosine [cytosol]
   Genes: EcE24377A_3310

103. Dihydroxyacetone transport via facilitated diffusion (periplasm)
   Dihydroxyacetone [periplasm] ⇌ Dihydroxyacetone [cytosol]

104. deoxyinosine transport in via proton symport (periplasm)
   H+ [periplasm] + Deoxyinosine [periplasm] → H+ [cytosol] + Deoxyinosine [cytosol]
   Genes: EcE24377A_3310

105. Dimethyl sulfoxide transport via diffusion (periplasm)
   Dimethyl sulfoxide [periplasm] ⇌ Dimethyl sulfoxide [cytosol]
   Genes: none (spontaneous)

106. D-serine transport in via proton symport (periplasm)
   H+ [periplasm] + D-Serine [periplasm] → H+ [cytosol] + D-Serine [cytosol]
   Genes: EcE24377A_4776

107. deoxyuridine transport in via proton symport (periplasm)
   H+ [periplasm] + Deoxyuridine [periplasm] → Deoxyuridine [cytosol] + H+ [cytosol]
   Genes: EcE24377A_3310 or EcE24377A_2683

108. ethanolamine transport in via proton symport
   H+ [periplasm] + Ethanolamine [periplasm] → H+ [cytosol] + Ethanolamine [cytosol]

109. ethanesulfonate transport via ABC system (periplasm)
   ATP [cytosol] + H2O [cytosol] + ethanesulfonate [periplasm] → Phosphate [cytosol] + ethanesulfonate [cytosol] + ADP [cytosol] + H+ [cytosol]
   Genes: EcE24377A_1051 and EcE24377A_1035 and EcE24377A_1036

110. ethanol reversible transport via diffusion (periplasm)
   Ethanol [periplasm] ⇌ Ethanol [cytosol]
   Genes: none (spontaneous)

111. Fructose-6-phosphate transport via phosphate antiport (periplasm)
   D-Fructose 6-phosphate [periplasm] + 2 Phosphate [cytosol] → D-Fructose 6-phosphate [cytosol] + 2 Phosphate [periplasm]
   Genes: EcE24377A_4174

112. formaldehyde transport via diffusion (periplasm)
   Formaldehyde [periplasm] ⇌ Formaldehyde [cytosol]
   Genes: none (spontaneous)

113. enterochelin transport (secretion)
   H+ [periplasm] + Enterochelin [cytosol] → Enterochelin [periplasm] + H+ [cytosol]
   Genes: EcE24377A_0611

114. Fructoselysine transport via proton symport (periplasm)
   H+ [periplasm] + fructoselysine [periplasm] → fructoselysine [cytosol] + H+ [cytosol]
   Genes: EcE24377A_3840

115. D-fructuronate transport via proton symport, reversible (periplasm)
   H+ [periplasm] + D-Fructuronate [periplasm] ⇌ D-Fructuronate [cytosol] + H+ [cytosol]
   Genes: EcE24377A_4919

116. Fructose transport via PEP:Pyr PTS (f6p generating) (periplasm)
   Phosphoenolpyruvate [cytosol] + D-Fructose [periplasm] → Pyruvate [cytosol] + D-Fructose 6-phosphate [cytosol]
   Genes: EcE24377A_2045 and EcE24377A_2046 and EcE24377A_2047 and EcE24377A_2702 and EcE24377A_2703

117. D-fructose transport via PEP:Pyr PTS (periplasm)
   Phosphoenolpyruvate [cytosol] + D-Fructose [periplasm] → Pyruvate [cytosol] + D-Fructose 1-phosphate [cytosol]
   Genes: EcE24377A_2464 and EcE24377A_2466 and EcE24377A_2702 and EcE24377A_2703

118. L-fucose transport via proton symport (periplasm)
   L-Fucose [periplasm] + H+ [periplasm] ⇌ L-Fucose [cytosol] + H+ [cytosol]
   Genes: EcE24377A_3106

119. Fumarate transport via proton symport (2 H) (periplasm)
   2 H+ [periplasm] + Fumarate [periplasm] → Fumarate [cytosol] + 2 H+ [cytosol]
   Genes: EcE24377A_4016

120. Fumarate transport via proton symport (3 H) (periplasm)
   3 H+ [periplasm] + Fumarate [periplasm] → Fumarate [cytosol] + 3 H+ [cytosol]
   Genes: EcE24377A_4693 or EcE24377A_0644

121. sn-glycerol-3-phosphocholine transport via ABC system (periplasm)
   sn-Glycero-3-phosphocholine [periplasm] + ATP [cytosol] + H2O [cytosol] → ADP [cytosol] + Phosphate [cytosol] + H+ [cytosol] + sn-Glycero-3-phosphocholine [cytosol]
   Genes: EcE24377A_3930 and EcE24377A_3931 and EcE24377A_3928 and EcE24377A_3929

122. sn-glycerol-3-phosphoethanolamine transport via ABC system (periplasm)
   ATP [cytosol] + H2O [cytosol] + sn-Glycero-3-phosphoethanolamine [periplasm] → ADP [cytosol] + Phosphate [cytosol] + H+ [cytosol] + sn-Glycero-3-phosphoethanolamine [cytosol]
   Genes: EcE24377A_3930 and EcE24377A_3931 and EcE24377A_3928 and EcE24377A_3929

123. sn-glycerol-3-phosphoglycerol transport via ABC system (periplasm)
   ATP [cytosol] + H2O [cytosol] + Glycerophosphoglycerol [periplasm] → Glycerophosphoglycerol [cytosol] + ADP [cytosol] + H+ [cytosol] + Phosphate [cytosol]
   Genes: EcE24377A_3930 and EcE24377A_3931 and EcE24377A_3928 and EcE24377A_3929

124. sn-glycerol-3-phosphoethanolamine transport via ABC system (periplasm)
   ATP [cytosol] + H2O [cytosol] + sn-Glycero-3-phospho-1-inositol [periplasm] → ADP [cytosol] + sn-Glycero-3-phospho-1-inositol [cytosol] + H+ [cytosol] + Phosphate [cytosol]
   Genes: EcE24377A_3930 and EcE24377A_3931 and EcE24377A_3928 and EcE24377A_3929

125. sn-glycerol-3-phosphoserine transport via ABC system (periplasm)
   ATP [cytosol] + H2O [cytosol] + Glycerophosphoserine [periplasm] → ADP [cytosol] + H+ [cytosol] + Phosphate [cytosol] + Glycerophosphoserine [cytosol]
   Genes: EcE24377A_3930 and EcE24377A_3931 and EcE24377A_3928 and EcE24377A_3929

126. Glucose-6-phosphate transport via phosphate antiport (periplasm)
   D-Glucose 6-phosphate [periplasm] + 2 Phosphate [cytosol] → D-Glucose 6-phosphate [cytosol] + 2 Phosphate [periplasm]
   Genes: EcE24377A_4174

127. L-galactonate transport via proton symport (periplasm)
   H+ [periplasm] + L-Galactonate [periplasm] → H+ [cytosol] + L-Galactonate [cytosol]
   Genes: EcE24377A_4948

128. D-galactonate transport via proton symport (periplasm)
   H+ [periplasm] + D-Galactonate [periplasm] → H+ [cytosol] + D-Galactonate [cytosol]
   Genes: EcE24377A_4199

129. D-galactarte transport via proton symport, reversible (periplasm)
   H+ [periplasm] + D-Galactarate [periplasm] ⇌ D-Galactarate [cytosol] + H+ [cytosol]
   Genes: EcE24377A_3093 or EcE24377A_3605

130. Galactitol transport via PEP:Pyr PTS (periplasm)
   Phosphoenolpyruvate [cytosol] + Galactitol [periplasm] → Pyruvate [cytosol] + Galactitol 1-phosphate [cytosol]
   Genes: EcE24377A_2382 and EcE24377A_2381 and EcE24377A_2380 and EcE24377A_2702 and EcE24377A_2703

131. D-galacturonate transport via proton symport, reversible (periplasm)
   D-Galacturonate [periplasm] + H+ [periplasm] ⇌ H+ [cytosol] + D-Galacturonate [cytosol]
   Genes: EcE24377A_3561

132. D-galactose transport via ABC system (periplasm), EC 3.6.3.17
   ATP [cytosol] + H2O [cytosol] + D-Galactose [periplasm] → ADP [cytosol] + H+ [cytosol] + Phosphate [cytosol] + D-Galactose [cytosol]
   Genes: (EcE24377A_2444 and EcE24377A_2445 and EcE24377A_2443) or (EcE24377A_4800 and EcE24377A_4797 and EcE24377A_4798 and EcE24377A_4799)

133. D-galactose transport in via proton symport (periplasm)
   D-Galactose [periplasm] + H+ [periplasm] → H+ [cytosol] + D-Galactose [cytosol]
   Genes: EcE24377A_3286

134. D-Glucosamine 6-phosphate transport via phosphate antiport (periplasm)
   D-Glucosamine 6-phosphate [periplasm] + 2 Phosphate [cytosol] → D-Glucosamine 6-phosphate [cytosol] + 2 Phosphate [periplasm]
   Genes: EcE24377A_4174

135. D-glucosamine transport via PEP:Pyr PTS (periplasm)
   Phosphoenolpyruvate [cytosol] + D-Glucosamine [periplasm] → D-Glucosamine 6-phosphate [cytosol] + Pyruvate [cytosol]
   Genes: EcE24377A_2045 and EcE24377A_2046 and EcE24377A_2047 and EcE24377A_2702 and EcE24377A_2703

136. D-gluconate transport via proton symport, reversible (periplasm)
   D-Gluconate [periplasm] + H+ [periplasm] ⇌ D-Gluconate [cytosol] + H+ [cytosol]
   Genes: EcE24377A_4919 or EcE24377A_3914 or EcE24377A_3891

137. D-glucarate transport via proton symport, reversible (periplasm)
   H+ [periplasm] + D-Glucarate [periplasm] ⇌ H+ [cytosol] + D-Glucarate [cytosol]
   Genes: EcE24377A_3605 or EcE24377A_3093

138. D-glucuronate transport via proton symport, reversible (periplasm)
   H+ [periplasm] + D-Glucuronate [periplasm] ⇌ H+ [cytosol] + D-Glucuronate [cytosol]
   Genes: EcE24377A_4443 or EcE24377A_3561

139. D-glucose transport via ABC system (periplasm), EC 3.6.3.17
   D-Glucose [periplasm] + ATP [cytosol] + H2O [cytosol] → D-Glucose [cytosol] + ADP [cytosol] + Phosphate [cytosol] + H+ [cytosol]
   Genes: EcE24377A_2444 and EcE24377A_2445 and EcE24377A_2443

140. D-glucose transport via PEP:Pyr PTS (periplasm)
   D-Glucose [periplasm] + Phosphoenolpyruvate [cytosol] → Pyruvate [cytosol] + D-Glucose 6-phosphate [cytosol]
   Genes: (EcE24377A_2704 and EcE24377A_1829 and EcE24377A_2702 and EcE24377A_2703) or (EcE24377A_2704 and EcE24377A_1222 and EcE24377A_2702 and EcE24377A_2703) or (EcE24377A_2045 and EcE24377A_2046 and EcE24377A_2047 and EcE24377A_2702 and EcE24377A_2703)

141. D-glucose transport in via proton symport (periplasm)
   D-Glucose [periplasm] + H+ [periplasm] → H+ [cytosol] + D-Glucose [cytosol]
   Genes: EcE24377A_3286

142. L-glutamine transport via ABC system (periplasm), EC 3.6.3.21
   ATP [cytosol] + H2O [cytosol] + L-Glutamine [periplasm] → ADP [cytosol] + H+ [cytosol] + Phosphate [cytosol] + L-Glutamine [cytosol]
   Genes: EcE24377A_0880 and EcE24377A_0879 and EcE24377A_0878

143. L-glutamate transport via ABC system (periplasm), EC 3.6.3.21
   L-Glutamate [periplasm] + ATP [cytosol] + H2O [cytosol] → ADP [cytosol] + H+ [cytosol] + Phosphate [cytosol] + L-Glutamate [cytosol]
   Genes: EcE24377A_0683 and EcE24377A_0682 and EcE24377A_0681 and EcE24377A_0680

144. 4-aminobutyrate/glutamate antiport (periplasm)
   L-Glutamate [periplasm] + 4-Aminobutanoate [cytosol] ⇌ 4-Aminobutanoate [periplasm] + L-Glutamate [cytosol]
   Genes: EcE24377A_1681

145. 4-aminobutyrate transport in via proton symport (periplasm)
   H+ [periplasm] + 4-Aminobutanoate [periplasm] → H+ [cytosol] + 4-Aminobutanoate [cytosol]
   Genes: EcE24377A_2943

146. L-glutamate transport via proton symport, reversible (periplasm)
   L-Glutamate [periplasm] + H+ [periplasm] ⇌ H+ [cytosol] + L-Glutamate [cytosol]
   Genes: EcE24377A_4633

147. Na+/glutamate symport (periplasm)
   L-Glutamate [periplasm] + Sodium [periplasm] → Sodium [cytosol] + L-Glutamate [cytosol]
   Genes: EcE24377A_4157

148. Glyceraldehyde facilitated diffusion (periplasm)
   D-Glyceraldehyde [periplasm] ⇌ D-Glyceraldehyde [cytosol]
   Genes: EcE24377A_4461

149. Glycine betaine transport via ABC system (periplasm)
   ATP [cytosol] + H2O [cytosol] + Glycine betaine [periplasm] → H+ [cytosol] + Glycine betaine [cytosol] + ADP [cytosol] + Phosphate [cytosol]
   Genes: EcE24377A_2416 and EcE24377A_2418 and EcE24377A_2419 and EcE24377A_2420

150. Glycine betaine transport via proton symport (periplasm)
   H+ [periplasm] + Glycine betaine [periplasm] → H+ [cytosol] + Glycine betaine [cytosol]
   Genes: EcE24377A_2027 or EcE24377A_4665

151. sn-Glycerol 2-phosphate transport via ABC system (periplasm)
   ATP [cytosol] + H2O [cytosol] + Glycerol 2-phosphate [periplasm] → ADP [cytosol] + H+ [cytosol] + Phosphate [cytosol] + Glycerol 2-phosphate [cytosol]
   Genes: EcE24377A_3930 and EcE24377A_3931 and EcE24377A_3928 and EcE24377A_3929

152. sn-Glycerol 3-phosphate transport via ABC system (periplasm), EC 3.6.3.20
   ATP [cytosol] + H2O [cytosol] + Glycerol 3-phosphate [periplasm] → ADP [cytosol] + H+ [cytosol] + Phosphate [cytosol] + Glycerol 3-phosphate [cytosol]
   Genes: EcE24377A_3930 and EcE24377A_3931 and EcE24377A_3928 and EcE24377A_3929

153. Glycerol-3-phosphate : phosphate antiporter (periplasm)
   Phosphate [cytosol] + Glycerol 3-phosphate [periplasm] → Glycerol 3-phosphate [cytosol] + Phosphate [periplasm]
   Genes: EcE24377A_2537

154. D-glycerate transport via proton symport, reversible (periplasm)
   H+ [periplasm] + (R)-Glycerate [periplasm] ⇌ (R)-Glycerate [cytosol] + H+ [cytosol]
   Genes: EcE24377A_3093 or EcE24377A_3605

155. glycolate transport via proton symport, reversible (periplasm)
   Glycolate [periplasm] + H+ [periplasm] ⇌ Glycolate [cytosol] + H+ [cytosol]
   Genes: EcE24377A_3434

156. glycolate transport via sodium symport (periplasm)
   Glycolate [periplasm] + Sodium [periplasm] → Sodium [cytosol] + Glycolate [cytosol]
   Genes: EcE24377A_4622

157. glycerol transport via channel (periplasm)
   Glycerol [cytosol] ⇌ Glycerol [periplasm]
   Genes: EcE24377A_4461 (can also be spontaneous)

158. glycine transport in via proton symport (periplasm)
   H+ [periplasm] + Glycine [periplasm] → Glycine [cytosol] + H+ [cytosol]
   Genes: EcE24377A_4776 or EcE24377A_2027

159. glycine reversible transport via proton symport (periplasm)
   H+ [periplasm] + Glycine [periplasm] ⇌ Glycine [cytosol] + H+ [cytosol]

160. glycine transport in via sodium symport (periplasm)
   Glycine [periplasm] + Sodium [periplasm] → Sodium [cytosol] + Glycine [cytosol]
   Genes: EcE24377A_0007

161. guanosine transport in via proton symport (periplasm)
   Guanosine [periplasm] + H+ [periplasm] → Guanosine [cytosol] + H+ [cytosol]
   Genes: EcE24377A_3310

162. guanine transport in via proton symport (periplasm)
   Guanine [periplasm] + H+ [periplasm] → H+ [cytosol] + Guanine [cytosol]
   Genes: EcE24377A_4158

163. Guanine transport via diffusion (periplasm)
   Guanine [periplasm] ⇌ Guanine [cytosol]

164. H2O transport via diffusion (periplasm)
   H2O [periplasm] ⇌ H2O [cytosol]
   Genes: EcE24377A_0948 (can also be spontaneous)

165. h2s transport (periplasm)
   Hydrogen sulfide [cytosol] → Hydrogen sulfide [periplasm]
   Genes: none (spontaneous)

166. hydrogen transport diffusion (periplasm)
   H2 [periplasm] ⇌ H2 [cytosol]
   Genes: none (spontaneous)

167. 3-hydroxycinnamic acid transport via proton symport, reversible (periplasm)
   H+ [periplasm] + 3-hydroxycinnamic acid [periplasm] ⇌ 3-hydroxycinnamic acid [cytosol] + H+ [cytosol]
   Genes: EcE24377A_0377

168. L-histidine transport via ABC system (periplasm), EC 3.6.3.21
   L-Histidine [periplasm] + ATP [cytosol] + H2O [cytosol] → Phosphate [cytosol] + ADP [cytosol] + H+ [cytosol] + L-Histidine [cytosol]
   Genes: EcE24377A_2603 and EcE24377A_2601 and EcE24377A_2600 and EcE24377A_2602